# Alanine, aspartate and glutamate metabolism - Candidatus Portiera aleyrodidarum AD-CAI
KEGG pathway plc00250
Organism: Candidatus Portiera aleyrodidarum AD-CAI (Prokaryotes > Bacteria > other Gammaproteobacteria > Portiera)
Projected from a reference pathway through KEGG orthologs, so not all of it need apply to this organism.
Class: Metabolism > Amino acid metabolism

Reactions
- L-Glutamine => Ammonia + L-Glutamate. L-Glutamine + H2O <=> L-Glutamate + Ammonia (R00256, EC 6.3.5.5). Catalysed by carbamoyl-phosphate synthase large subunit: carB (PAD_012); carbamoyl-phosphate synthase small subunit: carA (PAD_013).
- L-Glutamine => Carbamoyl phosphate. 2 ATP + L-Glutamine + HCO3- + H2O <=> 2 ADP + Orthophosphate + L-Glutamate + Carbamoyl phosphate (R00575, EC 6.3.5.5). Catalysed by carbamoyl-phosphate synthase large subunit: carB; carbamoyl-phosphate synthase small subunit: carA.
- L-Aspartate => N-(L-Arginino)succinate. ATP + L-Citrulline + L-Aspartate <=> AMP + Diphosphate + N-(L-Arginino)succinate (R01954, EC 6.3.4.5). Catalysed by argininosuccinate synthase: argG (PAD_258).
- N-(L-Arginino)succinate => Fumarate. N-(L-Arginino)succinate <=> Fumarate + L-Arginine (R01086, EC 4.3.2.1). Catalysed by argininosuccinate lyase: argH (PAD_304).
